Mergem of CHO translated to metanetx (mergem v1.1.0) (natJimenez/eukaryo_methods): adenosine nucleotides degradation II
Organism: an organism or community that the file does not name
5 reactions and 32 genes.

- AMP + H2O → adenosine + phosphate in the cytosol. 5'-nucleotidase, encoded by gp_EGV__NINE____NINE____SEVEN____EIGHT____NINE______FOUR____SIX______ONE__ or gp_EGV__NINE____EIGHT____NINE____FIVE____ZERO______FOUR____SIX______ONE__ or gp_EGW__ONE____ZERO____NINE____FIVE____SIX______FOUR____SIX______ONE__ or gp_EGV__NINE____TWO____THREE____FIVE____NINE______FOUR____SIX______ONE__ or gp_EGW__ZERO____THREE____NINE____FOUR____TWO______FOUR____SIX______ONE__ or gp_EGV__NINE____TWO____FIVE____SEVEN____NINE______FOUR____SIX______ONE__ or gp_EGV__NINE____ONE____SIX____THREE____NINE______FOUR____SIX______ONE__ or gp_EGW__ZERO____TWO____SEVEN____THREE____SIX______FOUR____SIX______ONE__ or gp_EGW__ZERO____SEVEN____THREE____TWO____SIX______FOUR____SIX______ONE__ or gp_EGW__ZERO____TWO____SEVEN____THREE____SEVEN______FOUR____SIX______ONE__ or gp_EGW__ZERO____ZERO____ONE____TWO____THREE______FOUR____SIX______ONE__ or gp_EGW__ZERO____EIGHT____ZERO____TWO____FOUR______FOUR____SIX______ONE__ or gp_EGW__ZERO____FIVE____SIX____FIVE____TWO______FOUR____SIX______ONE__ or gp_EGW__ZERO____NINE____SEVEN____ZERO____FOUR______FOUR____SIX______ONE__ or gp_EGV__NINE____FOUR____FIVE____ZERO____SEVEN______FOUR____SIX______ONE__.
- adenosine + H2O + H+ → inosine + ammonium in the cytosol. adenosine deaminase, encoded by gp_EGW__ONE____ZERO____THREE____ONE____ONE______FOUR____SIX______ONE__ or gp_EGW__ZERO____TWO____FIVE____TWO____THREE______FOUR____SIX______ONE__ or gp_EGV__NINE____SEVEN____TWO____ONE____SIX______FOUR____SIX______ONE__ or gp_EGV__NINE____EIGHT____TWO____EIGHT____SIX______FOUR____SIX______ONE__ or gp_EGV__NINE____EIGHT____ONE____ONE____ZERO______FOUR____SIX______ONE__ or gp_EGV__NINE____FIVE____ONE____ZERO____ZERO______FOUR____SIX______ONE__ or gp_EGW__ONE____TWO____NINE____SEVEN____SIX______FOUR____SIX______ONE__ or gp_EGV__NINE____EIGHT____ZERO____FOUR____FOUR______FOUR____SIX______ONE__.
- inosine + phosphate ⇌ hypoxanthine + α-D-ribose-1-phosphate in the cytosol. purine-nucleoside phosphorylase, encoded by gp_EGV__NINE____FIVE____TWO____ONE____FIVE______FOUR____SIX______ONE__ or gp_EGW__ZERO____ONE____TWO____ONE____SIX______FOUR____SIX______ONE__ or gp_EGW__ONE____THREE____ONE____FOUR____ONE______FOUR____SIX______ONE__.
- hypoxanthine + NAD+ + H2O → xanthine + NADH + H+ in the cytosol. hypoxanthine hydroxylase, encoded by gp_EGV__NINE____NINE____FOUR____FIVE____ONE______FOUR____SIX______ONE__ or gp_EGV__NINE____NINE____FOUR____FIVE____ZERO______FOUR____SIX______ONE__ or gp_EGV__NINE____TWO____ONE____SEVEN____SIX______FOUR____SIX______ONE__ or gp_EGW__ONE____ONE____NINE____SEVEN____SEVEN______FOUR____SIX______ONE__ or gp_EGW__ONE____ONE____NINE____SEVEN____EIGHT______FOUR____SIX______ONE__ or gp_EGW__ZERO____NINE____TWO____NINE____THREE______FOUR____SIX______ONE__.
- xanthine + NAD+ + H2O ⇌ urate + NADH + H+ in the cytosol. xanthine:NAD+ oxidoreductase, encoded by gp_EGV__NINE____NINE____FOUR____FIVE____ZERO______FOUR____SIX______ONE__ or gp_EGV__NINE____NINE____FOUR____FIVE____ONE______FOUR____SIX______ONE__ or gp_EGV__NINE____TWO____ONE____SEVEN____SIX______FOUR____SIX______ONE__ or gp_EGW__ONE____ONE____NINE____SEVEN____SEVEN______FOUR____SIX______ONE__ or gp_EGW__ONE____ONE____NINE____SEVEN____EIGHT______FOUR____SIX______ONE__ or gp_EGW__ZERO____NINE____TWO____NINE____THREE______FOUR____SIX______ONE__.